One subsystem of Gut microbiome atlas model msp_0744, a genome-scale metabolic model of Acidaminococcus sp. CAG:542 (metagenomic species pangenome msp_0744): 6 reactions.
The model file names no subsystems; reactions are grouped by the subsystem or pathway that their identifiers have in BiGG, VMH, KEGG or MetaCyc, so a group may be only a fragment of its pathway.

1. ATP:pyridoxal 5'-phosphotransferase, EC 2.7.1.35
   ATP + Pyridoxal => ADP + Pyridoxal phosphate  (cytosol)

2. Pyridoxine:NADP+ 4-oxidoreductase, EC 1.1.1.65
   NADPH + H+ + Pyridoxal => NADP + Pyridoxol  (cytosol)

3. ATP:pyridoxal 5'-phosphotransferase, EC 2.7.1.35
   ATP + Pyridoxol => ADP + Pyridoxine phosphate  (cytosol)

4. ATP:pyridoxal 5'-phosphotransferase, EC 2.7.1.35
   ATP + PM => ADP + Pyridoxamine phosphate  (cytosol)

5. O-Phospho-4-hydroxy-L-threonine:2-oxoglutarate aminotransferase, EC 2.6.1.52
   2-Oxoglutarate + 4-(Phosphonooxy)-threonine <=> L-Glutamate + 2-Oxo-3-hydroxy-4-phosphobutanoate  (cytosol)

6. O-Phospho-4-hydroxy-L-threonine phospho-lyase (adding water), EC 4.2.3.1
   H2O + 4-(Phosphonooxy)-threonine => Phosphate + H+ + 4-Hydroxy-L-threonine  (cytosol)

Subsystem: Vitamin B6 metabolism